L_lactis_NZ9000 (DriesClose/Validation-PaRMMoSaHN): di-trans,poly-cis-undecaprenyl phosphate biosynthesis
Organism: an organism or community that the file does not name
9 reactions and 2 genes.

reaction | equation | compartment | EC | gene rule | PMID
(2E,6E)-farnesyl-diphosphate:isopentenyl-diphosphate cistransferase (adding 8 isopentenyl units) | 7 Isopentenyldiphosphate + trans,trans,cis-Geranylgeranyl diphosphate → 7 PPi + 7 H+ + Bactoprenyl diphosphate | cytosol | 2.5.1.31 | KDHFCO_12535 | -
Undecaprenyl-diphosphate phosphohydrolase | H2O + Bactoprenyl diphosphate → Phosphate + 2 H+ + Undecaprenylphosphate | cytosol | 3.6.1.27 | KDHFCO_12880 | -
trans,trans,cis-geranylgeranyl-diphosphate:isopentenyl-diphosphate | H+ + Isopentenyldiphosphate + trans,trans,cis-Geranylgeranyl diphosphate → PPi + ditrans,dicis-Pentaprenyl diphosphate | cytosol | 2.5.1.31 | KDHFCO_12535 | -
ditrans,dicis-pentaprenyl-diphosphate:isopentenyl-diphosphate | Isopentenyldiphosphate + ditrans,dicis-Pentaprenyl diphosphate → PPi + H+ + ditrans,tricis-Hexaprenyl diphosphate | cytosol | 2.5.1.31 | KDHFCO_12535 | -
ditrans,tricis-hexaprenyl-diphosphate:isopentenyl-diphosphate | Isopentenyldiphosphate + ditrans,tricis-Hexaprenyl diphosphate → PPi + H+ + ditrans,tetracis-Heptaprenyl diphosphate | cytosol | 2.5.1.31 | KDHFCO_12535 | -
ditrans,tetracis-heptaprenyl-diphosphate:isopentenyl-diphosphate | Isopentenyldiphosphate + ditrans,tetracis-Heptaprenyl diphosphate → PPi + H+ + ditrans,pentacis-Octaprenyl diphosphate | cytosol | 2.5.1.31 | KDHFCO_12535 | -
ditrans,pentacis-octaprenyl-diphosphate:isopentenyl-diphosphate | Isopentenyldiphosphate + ditrans,pentacis-Octaprenyl diphosphate → PPi + H+ + ditrans,hexacis-Nonaprenyl diphosphate | cytosol | 2.5.1.31 | KDHFCO_12535 | -
ditrans,hexacis-nonaprenyl-diphosphate:isopentenyl-diphosphate | Isopentenyldiphosphate + ditrans,hexacis-Nonaprenyl diphosphate → PPi + 3 H+ + all trans Decaprenyl diphosphate | cytosol | 2.5.1.31 | KDHFCO_12535 | -
Di-trans-poly-cis-decaprenylcistransferase | Isopentenyldiphosphate + all trans Decaprenyl diphosphate → PPi + H+ + Bactoprenyl diphosphate | cytosol | 2.5.1.31 | KDHFCO_12535 | -